L-arabinose degradation I in Bifidobacterium adolescentis
Subsystem of protein (wtscott31/megasphaera-mjr8396c-gem), a genome-scale metabolic model of Bifidobacterium adolescentis. It holds 3 reactions and 1 gene.

1. L-Arabinose aldose-ketose-isomerase, EC 5.3.1.4
   L-Arabinose <=> L-Ribulose  (cytosol)
   Genes: WP_038445166.1

2. L-Arabinose aldose-ketose-isomerase, EC 5.3.1.4
   beta-L-Arabinose <=> L-Ribulose  (cytosol)
   Genes: WP_038445166.1

3. L-Arabinose aldose-ketose-isomerase, EC 5.3.1.4
   alpha-L-Arabinose <=> L-Ribulose  (cytosol)
   Genes: WP_038445166.1